MGYG000311580.gff (ParkinsonLab/ChickenGIT_modeling): UDP-N-acetylmuramoyl-pentapeptide biosynthesis I (meso-diaminopimelate containing)
Organism: an organism or community that the file does not name
4 reactions and 4 genes.

1. Phosphoenolpyruvate:UDP-N-acetyl-D-glucosamine 1-carboxyvinyl-transferase (rxn00461_c0), EC 2.5.1.7
   Phosphoenolpyruvate + UDP-N-acetylglucosamine -> Phosphate + UDP-N-acetylglucosamine enolpyruvate  (cytosol)
   Genes: MGYG000311580_5_67436_66126

2. UDP-N-acetylmuramate:L-alanine ligase (ADP-forming) (rxn02286_c0), EC 6.3.2.8
   ATP + L-Alanine + UDP-MurNAc -> H+ + ADP + Phosphate + UDP-N-acetylmuramoyl-L-alanine  (cytosol)
   Genes: MGYG000311580_5_61692_60418

3. UDP-N-acetylmuramoyl-L-alanine:D-glutamate ligase(ADP-forming) (rxn02008_c0), EC 6.3.2.9
   ATP + D-Glutamate + UDP-N-acetylmuramoyl-L-alanine -> H+ + ADP + Phosphate + UDP-N-acetylmuramoyl-L-alanyl-D-glutamate  (cytosol)
   Genes: MGYG000311580_5_70056_68776

4. UDP-N-acetylmuramoyl-L-alanyl-D-glutamate:(L)-meso-2,6-diaminoheptanedioate gamma-ligase (ADP-forming) (rxn02011_c0), EC 6.3.2.13
   ATP + meso-2,6-Diaminopimelate + UDP-N-acetylmuramoyl-L-alanyl-D-glutamate -> H+ + ADP + Phosphate + UDP-N-acetylmuramoyl-L-alanyl-D-gamma-glutamyl-meso-2-6-diaminopimelate  (cytosol)
   Genes: MGYG000311580_5_72524_71148